One subsystem of Path2Models BMID000000141462, a genome-scale metabolic model of Cellulophaga lytica (strain ATCC 23178 / DSM 7489 / JCM 8516 / NBRC 14961 / NCIMB 1423 / VKM B-1433 / Cy l20): 41 reactions and 52 genes.
The model assigns no subsystems; reactions are grouped by the KEGG pathway of their KEGG reaction, so a group may be only a fragment of its pathway. Arrows are two-way because the pipeline did not curate directions.

1. Acetyl-CoA:acetyl-CoA C-acetyltransferase, EC 2.3.1.16, 2.3.1.9
   CoA + acetoacetyl-CoA(4-) <-> 2 acetyl-CoA(4-)  (intracellular)
   Genes: CELLY_RS12165 [Celly_2417]
   KEGG R00238

2. acetyl-CoA:enzyme N6-(dihydrolipoyl)lysine S-acetyltransferase, EC 2.3.1.12
   dihydrolipoylprotein + acetyl-CoA(4-) <-> CoA + [Dihydrolipoyllysine-residue acetyltransferase] S-acetyldihydrolipoyllysine  (intracellular)
   Genes: CELLY_RS10420 [Celly_2072] or lpdA [Celly_0193] or CELLY_RS09830 [Celly_1956] or pdhA [Celly_2071] or lpdA [Celly_3023]
   KEGG R02569

3. R03270, EC 1.2.4.1
   H(+) + [Dihydrolipoyllysine-residue acetyltransferase] S-acetyldihydrolipoyllysine + Thiamine diphosphate <-> 2-Hydroxyethyl-ThPP + Enzyme N6-(lipoyl)lysine  (intracellular)
   Genes: CELLY_RS09830 [Celly_1956] or pdhA [Celly_2071] or lpdA [Celly_0193] or CELLY_RS10420 [Celly_2072] or lpdA [Celly_3023]
   KEGG R03270

4. pyruvate:thiamin diphosphate acetaldehydetransferase (decarboxylating), EC 1.2.4.1, 2.2.1.6, 4.1.1.1
   H(+) + H(+) + pyruvate + Thiamine diphosphate <-> CO(2) + 2-Hydroxyethyl-ThPP  (intracellular)
   Genes: CELLY_RS09830 [Celly_1956] or pdhA [Celly_2071] or ilvB [Celly_2747] or ilvN [Celly_2748] or lpdA [Celly_0193] or CELLY_RS10420 [Celly_2072] or lpdA [Celly_3023] or MetaCyc_GHJM_1993_MONOMER or MetaCyc_GHJM_2110_MONOMER or MetaCyc_GHJM_2975_MONOMER
   KEGG R00014

5. ATP:oxaloacetate carboxy-lyase (transphosphorylating;phosphoenolpyruvate-forming), EC 4.1.1.49
   CO(2) + ADP + phosphoenolpyruvate <-> ATP + oxaloacetate  (intracellular)
   Genes: pckA [Celly_0915] or MetaCyc_GHJM_936_MONOMER
   KEGG R00341

6. (S)-malate:NAD+ oxidoreductase, EC 1.1.1.299, 1.1.1.37, 1.1.1.38
   H(+) + NADH(2-) + oxaloacetate <-> NAD(+) + (S)-malate  (intracellular)
   Genes: CELLY_RS11515 [Celly_2294] or MetaCyc_GHJM_2333_MONOMER
   KEGG R00342

7. (S)-malate hydro-lyase (fumarate-forming), EC 4.2.1.2
   H2O + fumarate(2-) <-> (S)-malate  (intracellular)
   Genes: fumC [Celly_2707] or MetaCyc_GHJM_2761_MONOMER or MetaCyc_GHJM_2759_MONOMER
   KEGG R01082

8. (S)-Malate:NADP+ oxidoreductase(oxaloacetate-decarboxylating), EC 1.1.1.38, 1.1.1.39, 1.1.1.40, 4.1.1.3
   CO(2) + pyruvate + NADPH <-> NADP(+) + (S)-malate  (intracellular)
   Genes: CELLY_RS09415 [Celly_1875] or MetaCyc_GHJM_1910_MONOMER
   KEGG R00216

9. (S)-Malate:(acceptor) oxidoreductase, EC 1.1.5.4, 1.1.99.16
   H(+) + FAD + (S)-malate <-> H(+) + FADH2 + oxaloacetate  (intracellular)
   Genes: mqo [Celly_1101]
   KEGG R01257

10. Pyruvate:carbon-dioxide ligase (ADP-forming), EC 6.4.1.1
   pyruvate + ATP + bicarbonate <-> H(+) + oxaloacetate + ADP + phosphate  (intracellular)
   Genes: CELLY_RS02820 [Celly_0558] or MetaCyc_GHJM_571_MONOMER
   KEGG R00344

11. phosphate:oxaloacetate carboxy-lyase (adding phosphate;phosphoenolpyruvate-forming), EC 4.1.1.31
   H(+) + oxaloacetate + phosphate <-> CO(2) + H2O + phosphoenolpyruvate  (intracellular)
   Genes: pckA [Celly_0915]
   KEGG R00345

12. (S)-malate:NAD+ oxidoreductase (decarboxylating), EC 1.1.1.38, 1.1.1.39, 1.1.1.40, 4.1.1.3
   NAD(+) + (S)-malate <-> NADH(2-) + CO(2) + pyruvate  (intracellular)
   Genes: CELLY_RS09415 [Celly_1875] or MetaCyc_GHJM_1910_MONOMER
   KEGG R00214

13. pyruvate:ferredoxin 2-oxidoreductase (CoA-acetylating), EC 1.2.7.-, 1.2.7.1
   H(+) + CO(2) + reduced ferredoxin + acetyl-CoA(4-) <-> CoA + oxidized ferredoxin + pyruvate  (intracellular)
   Genes: lpdA [Celly_0193] or CELLY_RS09830 [Celly_1956] or pdhA [Celly_2071] or CELLY_RS10420 [Celly_2072] or lpdA [Celly_3023]
   KEGG R01196

14. ATP:pyruvate 2-O-phosphotransferase, EC 2.7.1.40
   pyruvate + ATP <-> H(+) + ADP + phosphoenolpyruvate  (intracellular)
   Genes: pyk [Celly_1256] or CELLY_RS01305 [Celly_0264] or MetaCyc_GHJM_3321_MONOMER or MetaCyc_GHJM_1283_MONOMER
   KEGG R00200

15. NTP:pyruvate O2-phosphotransferase, EC 2.7.1.40
   pyruvate + ribonucleoside triphosphate <-> ribonucleoside diphosphate + phosphoenolpyruvate  (intracellular)
   Genes: pyk [Celly_1256]
   KEGG R02320

16. GTP:oxaloacetate carboxy-lyase (adding GTP;phosphoenolpyruvate-forming), EC 4.1.1.32
   H(+) + oxaloacetate + GTP <-> CO(2) + GDP(2-) + phosphoenolpyruvate  (intracellular)
   Genes: pckA [Celly_0915]
   KEGG R00431

17. ITP:oxaloacetate carboxy-lyase (adding ITP; phosphoenolpyruvate-forming), EC 4.1.1.32, 4.1.1.49
   H(+) + CO(2) + phosphoenolpyruvate + IDP <-> ITP(3-) + oxaloacetate  (intracellular)
   Genes: pckA [Celly_0915]
   KEGG R00726

18. oxaloacetate carboxy-lyase (pyruvate-forming), EC 1.1.1.38, 1.1.1.40, 4.1.1.-, 4.1.1.3
   H(+) + oxaloacetate <-> CO(2) + pyruvate  (intracellular)
   Genes: CELLY_RS02820 [Celly_0558]
   KEGG R00217, R00219

19. pyruvaldehyde:NAD+ oxidoreductase, EC 1.2.1.22, 1.2.1.23, 1.2.1.8
   H2O + methylglyoxal + NAD(+) <-> 2 H(+) + NADH(2-) + pyruvate  (intracellular)
   Genes: aldA [Celly_0411]
   KEGG R00203

20. Acetaldehyde:NAD+ oxidoreductase, EC 1.17.1.4, 1.2.1.18, 1.2.1.19, 1.2.1.21, 1.2.1.22, 1.2.1.24, 1.2.1.28, 1.2.1.3, 1.2.1.31, 1.2.1.32, 1.2.1.36, 1.2.1.39, 1.2.1.41, 1.2.1.46, 1.2.1.47, 1.2.1.48, 1.2.1.5, 1.2.1.69, 1.2.1.8, 1.5.1.12
   H2O + acetaldehyde + NAD(+) <-> 2 H(+) + NADH(2-) + acetate  (intracellular)
   Genes: amaB [Celly_1128] or CELLY_RS07285 [Celly_1449] or CELLY_RS08015 [Celly_1595] or MetaCyc_GHJM_1625_MONOMER or MetaCyc_GHJM_1839_MONOMER
   KEGG R00710

21. ATP:acetate adenylyltransferase, EC 6.2.1.1
   H(+) + acetate + ATP <-> diphosphate(3-) + acetyl AMP  (intracellular)
   Genes: acs [Celly_1908]
   KEGG R00316

22. acetyl adenylate:CoA acetyltransferase, EC 6.2.1.1
   H(+) + AMP + acetyl-CoA(4-) <-> CoA + acetyl AMP  (intracellular)
   Genes: acs [Celly_1908]
   KEGG R00236

23. Acetaldehyde:NADP+ oxidoreductase, EC 1.2.1.3, 1.2.1.4, 1.2.1.5
   H2O + NADP(+) + acetaldehyde <-> 2 H(+) + acetate + NADPH  (intracellular)
   Genes: amaB [Celly_1128] or CELLY_RS07285 [Celly_1449] or CELLY_RS08015 [Celly_1595]
   KEGG R00711

24. Acetate:CoA ligase (ADP-forming), EC 6.2.1.13
   CoA + acetate + ATP <-> acetyl-CoA(4-) + ADP + phosphate  (intracellular)
   Genes: acs [Celly_1908]
   KEGG R00229

25. acetyl-CoA:3-methyl-2-oxobutanoate C-acetyltransferase (thioester-hydrolysing, carboxymethyl-forming), EC 2.3.3.13, 4.1.3.12
   H2O + acetyl-CoA(4-) + 3-methyl-2-oxobutanoate <-> H(+) + CoA + (2S)-2-isopropylmalate(2-)  (intracellular)
   Genes: CELLY_RS13450 [Celly_2672] or MetaCyc_GHJM_2724_MONOMER
   KEGG R01213

26. Acetyl-CoA:carbon-dioxide ligase (ADP-forming), EC 6.4.1.2
   H(+) + malonyl-CoA(5-) + ADP + phosphate <-> acetyl-CoA(4-) + ATP + bicarbonate  (intracellular)
   Genes: accD [Celly_0651] or accC [Celly_1266] or accB [Celly_1267] or CELLY_RS12050 [Celly_2398]
   KEGG R00742

27. Acetyl-CoA:formate C-acetyltransferase, EC 1.97.1.4, 2.3.1.54
   CoA + pyruvate <-> acetyl-CoA(4-) + formate  (intracellular)
   Genes: lpdA [Celly_0193] or CELLY_RS09830 [Celly_1956] or pdhA [Celly_2071] or CELLY_RS10420 [Celly_2072] or lpdA [Celly_3023]
   KEGG R00212

28. acetaldehyde:NAD+ oxidoreductase (CoA-acetylating), EC 1.2.1.10
   H(+) + NADH(2-) + acetyl-CoA(4-) <-> CoA + acetaldehyde + NAD(+)  (intracellular)
   Genes: MetaCyc_GHJM_1625_MONOMER or MetaCyc_GHJM_1839_MONOMER
   KEGG R00228

29. enzyme N6-(dihydrolipoyl)lysine:NAD+ oxidoreductase, EC 1.8.1.4
   H(+) + NADH(2-) + Enzyme N6-(lipoyl)lysine <-> dihydrolipoylprotein + NAD(+)  (intracellular)
   Genes: lpdA [Celly_0193] or lpdA [Celly_3023] or CELLY_RS02450 [Celly_0487] or CELLY_RS09130 [Celly_1820] or odhB [Celly_1821] or CELLY_RS14690 [Celly_2922] or CELLY_RS09830 [Celly_1956] or pdhA [Celly_2071] or CELLY_RS10420 [Celly_2072]
   KEGG R07618

30. (S)-lactaldehyde:NAD+ oxidoreductase, EC 1.2.1.-, 1.2.1.21, 1.2.1.22
   H2O + (S)-lactaldehyde + NAD(+) <-> 2 H(+) + NADH(2-) + (S)-lactate  (intracellular)
   Genes: aldA [Celly_0411] or MetaCyc_GHJM_418_MONOMER
   KEGG R01446

31. (S)-Lactate:NAD+ oxidoreductase, EC 1.1.1.27
   H(+) + NADH(2-) + pyruvate <-> (S)-lactate + NAD(+)  (intracellular)
   Genes: MetaCyc_GHJM_2333_MONOMER
   KEGG R00703

32. (R)-Lactaldehyde:NAD+ 2-oxidoreductase, EC 1.2.1.21, 1.2.1.23
   H2O + NAD(+) + (R)-lactaldehyde <-> 2 H(+) + NADH(2-) + (R)-lactate  (intracellular)
   KEGG R01735

33. (R)-Lactate:NAD+ oxidoreductase, EC 1.1.1.28
   H(+) + NADH(2-) + pyruvate <-> (R)-lactate + NAD(+)  (intracellular)
   Genes: MetaCyc_GHJM_325_MONOMER
   KEGG R00704

34. (R)-S-Lactoylglutathione hydrolase, EC 3.1.2.6
   H(+) + (R)-lactate + glutathione <-> (R)-S-lactoylglutathionate(1-) + H2O  (intracellular)
   KEGG R01736

35. (R)-S-Lactoylglutathione methylglyoxal-lyase (isomerizing), EC 4.4.1.5
   methylglyoxal + glutathione <-> (R)-S-lactoylglutathionate(1-)  (intracellular)
   Genes: CELLY_RS14625 [Celly_2909] or MetaCyc_GHJM_372_MONOMER
   KEGG R02530

36. acetyl-CoA:phosphate acetyltransferase, EC 2.3.1.8
   CoA + acetyl phosphate(2-) <-> acetyl-CoA(4-) + phosphate  (intracellular)
   Genes: MetaCyc_GHJM_1910_MONOMER
   KEGG R00230

37. Acetyl-CoA hydrolase, EC 3.1.2.1
   H2O + acetyl-CoA(4-) <-> H(+) + CoA + acetate  (intracellular)
   Genes: MetaCyc_GHJM_2095_MONOMER
   KEGG R00227

38. ATP:acetate phosphotransferase, EC 2.7.2.1, 2.7.2.15
   acetyl phosphate(2-) + ADP <-> acetate + ATP  (intracellular)
   Genes: MetaCyc_GHJM_2151_MONOMER
   KEGG R00315

39. ATP:pyruvate,water phosphotransferase, EC 2.7.9.2
   H2O + pyruvate + ATP <-> 2 H(+) + AMP + phosphoenolpyruvate + phosphate  (intracellular)
   Genes: pyk [Celly_1256]
   KEGG R00199

40. (S)-malate:NADP+ oxidoreductase, EC 1.1.1.299, 1.1.1.82
   H(+) + oxaloacetate + NADPH <-> NADP(+) + (S)-malate  (intracellular)
   Genes: CELLY_RS11515 [Celly_2294]
   KEGG R00343

41. Succinate:ubiquinone oxidoreductase, EC 1.3.5.1
   succinate(2-) + Ubiquinone <-> Ubiquinol + fumarate(2-)  (intracellular)
   Genes: CELLY_RS07070 [Celly_1406] or CELLY_RS07075 [Celly_1407] or CELLY_RS07080 [Celly_1408]
   KEGG R02164

Genes: amaB, CELLY_RS07285, CELLY_RS08015, MetaCyc_GHJM_1625_MONOMER, MetaCyc_GHJM_1839_MONOMER, CELLY_RS09830, pdhA, ilvB, ilvN, lpdA, CELLY_RS10420, MetaCyc_GHJM_1993_MONOMER, MetaCyc_GHJM_2110_MONOMER, MetaCyc_GHJM_2975_MONOMER, pyk, CELLY_RS01305, MetaCyc_GHJM_3321_MONOMER, MetaCyc_GHJM_1283_MONOMER, CELLY_RS02450, CELLY_RS09130, odhB, CELLY_RS14690, pckA, MetaCyc_GHJM_936_MONOMER, fumC, MetaCyc_GHJM_2761_MONOMER, MetaCyc_GHJM_2759_MONOMER, CELLY_RS11515, MetaCyc_GHJM_2333_MONOMER, CELLY_RS02820, MetaCyc_GHJM_571_MONOMER, CELLY_RS12165, CELLY_RS13450, MetaCyc_GHJM_2724_MONOMER, aldA, CELLY_RS14625, MetaCyc_GHJM_372_MONOMER, MetaCyc_GHJM_418_MONOMER, CELLY_RS09415, MetaCyc_GHJM_1910_MONOMER, mqo, acs, accD, accC, accB, CELLY_RS12050, CELLY_RS07070, CELLY_RS07075, CELLY_RS07080, MetaCyc_GHJM_2151_MONOMER, MetaCyc_GHJM_325_MONOMER, MetaCyc_GHJM_2095_MONOMER

Subsystem: Pyruvate metabolism